AGORA2 Streptococcus agalactiae STIR CD 09: Pyruvate metabolism
Organism: Streptococcus agalactiae STIR CD 09
22 reactions and 31 genes.

1. acetate kinase, EC 2.7.2.1
   Acetate + ATP <=> Acetyl phosphate + ADP  (cytosol)
   Genes: SAG0122_RS116255 or WP_000047536.1

2. phosphotransacetylase, EC 2.3.1.8
   Acetyl-CoA + phosphate <=> Acetyl phosphate + CoA  (cytosol)

3. acetoin dehydrogenase, EC 1.1.1.5
   (R)-Acetoin + NAD+ => Diacetyl + H+ + NADH  (cytosol)
   Genes: SAG0122_RS114425

4. (R)-Acetoin racemase
   (R)-Acetoin <=> (S)-Acetoin  (cytosol)
   Genes: SAG0122_RS111900 or WP_000106174.1

5. alcohol dehydrogenase (glycerol), EC 1.1.1.1
   D-Glyceraldehyde + H+ + NADH <=> Glycerol + NAD+  (cytosol)
   Genes: WP_001200712.1 or SAG0122_RS114945 or SAG0122_RS117450 or SAG0122_RS118335

6. S lactate acetaldehyde lyase formate forming
   L-lactate => Acetaldehyde + Formate  (cytosol)
   Genes: SAG0122_RS116075

7. acetaldehyde dehydrogenase (acetylating), EC 1.2.1.10
   Acetaldehyde + CoA + NAD+ <=> Acetyl-CoA + H+ + NADH  (cytosol)
   Genes: SAG0122_RS118335

8. Acetyl-CoA:carbon-dioxide ligase (ADP-forming), EC 6.4.1.2
   Acetyl-CoA + Carboxybiotin-carboxyl-carrier protein => Holocarboxylase (biotin covalent bound to Lys residue of apoC) + Malonyl-CoA  (cytosol)
   Genes: SAG0122_RS118080 and SAG0122_RS118085

9. L-Lactate dehydrogenase, irreversible
   2 Ferricytochrome c + L-lactate => 2 Ferrocytochrome C + 2 H+ + Pyruvate  (cytosol)
   Genes: QOR44_RS04470 or SAG0122_RS113020

10. 2-aceto-2-hydroxybutanoate synthase, EC 2.2.1.6
   2-Oxobutanoate + H+ + Pyruvate => (S)-2-Aceto-2-hydroxybutanoate + CO2  (cytosol)
   Genes: WP_000140343.1

11. D-Lactate Dehydrogenase, EC 1.1.1.28
   D-lactate + NAD+ <=> H+ + NADH + Pyruvate  (cytosol)
   Genes: SAG0122_RS114105 or SAG0122_RS114105

12. pyruvate formate lyase, EC 2.3.1.54
   CoA + Pyruvate => Acetyl-CoA + Formate  (cytosol)
   Genes: SAG0122_RS111670 or SAG0122_RS117110

13. L-Lactate dehydrogenase (ubiquinone), EC 1.1.2.3
   L-lactate + Ubiquinone-8 => Pyruvate + Ubiquinol-8  (cytosol)
   Genes: QOR44_RS04470 or SAG0122_RS113020

14. L-Lactate dehydrogenase (menaquinone), EC 1.1.2.3
   L-lactate + Menaquinone 8 => Menaquinol 8 + Pyruvate  (cytosol)
   Genes: QOR44_RS04470 or SAG0122_RS113020

15. Malic Enzyme (NADP), EC 1.1.1.40
   L-malate + NADP+ => CO2 + NADPH + Pyruvate  (cytosol)
   Genes: SAG0122_RS112330

16. phosphoenolpyruvate carboxylase, reversible, EC 4.1.1.31
   H+ + Oxaloacetate + phosphate <=> CO2 + H2O + Phosphoenolpyruvate  (cytosol)
   Genes: SAG0122_RS115445 or WP_000019273.1

17. Dihydroxyacetone phosphotransferase, EC 2.7.1.121
   glycerone + Phosphoenolpyruvate => Dihydroxyacetone phosphate + Pyruvate  (cytosol)
   Genes: SAG0122_RS112680 or SAG0122_RS112680 or SAG0122_RS112675 or SAG0122_RS112670

18. Pyrophosphate:acetate phosphotransferase
   Acetate + Diphosphate => Acetyl phosphate + phosphate  (cytosol)
   Genes: arcC or SAG0122_RS115260 or WP_001074361.1 or SAG0122_RS115080

19. D-Lactate dehydrogenase irreversible, EC 1.1.2.4, 1.1.2.5
   2 Ferricytochrome c + D-lactate => 2 Ferrocytochrome C + 2 H+ + Pyruvate  (cytosol)
   Genes: SAG0122_RS114105

20. Hydroxyacylglutathione Hydrolase, EC 3.1.2.6
   H2O + (R)-S-lactoylglutathionate(1-) => Reduced glutathione + H+ + D-lactate  (cytosol)
   Genes: SAG0122_RS114430

21. Lactoylglutathione Lyase, EC 4.4.1.5
   Reduced glutathione + methylglyoxal => (R)-S-lactoylglutathionate(1-)  (cytosol)
   Genes: SAG0122_RS116985 or WP_001116198.1

22. D-lactate dehydrogenase, EC 1.1.2.4
   D-lactate + Ubiquinone-8 => Pyruvate + Ubiquinol-8  (cytosol)
   Genes: SAG0122_RS114105

Genes: SAG0122_RS118335, SAG0122_RS118080, SAG0122_RS118085, WP_000140343.1, SAG0122_RS116255, WP_000047536.1, SAG0122_RS114425, SAG0122_RS111900, WP_000106174.1, WP_001200712.1, SAG0122_RS114945, SAG0122_RS117450, SAG0122_RS112680, SAG0122_RS112675, SAG0122_RS112670, SAG0122_RS114105, SAG0122_RS114430, SAG0122_RS116075, SAG0122_RS116985, WP_001116198.1, QOR44_RS04470, SAG0122_RS113020, SAG0122_RS112330, SAG0122_RS111670, SAG0122_RS117110, SAG0122_RS115445, WP_000019273.1, arcC, SAG0122_RS115260, WP_001074361.1, SAG0122_RS115080